One subsystem of ModelinRefCondition_fgam (SystemsBioinformatics/cbmpy), a genome-scale metabolic model of an organism or community that the file does not name: 23 reactions.
The model file names no subsystems; reactions are grouped by the subsystem or pathway that their identifiers have in BiGG, VMH, KEGG or MetaCyc, so a group may be only a fragment of its pathway.

1. Na+/glutamate symport (periplasm)
   L-Glutamate [periplasm] + Sodium [periplasm] → L-Glutamate [cytosol] + Sodium [cytosol]

2. hydrogen transport
   H2 [periplasm] ⇌ H2 [cytosol]

3. manganese (Mn+2) transport in via proton symport (periplasm)
   H+ [periplasm] + Mn2+ [periplasm] → H+ [cytosol] + Mn2+ [cytosol]

4. Bicarbonate transport via ABC system (periplasm)
   ATP [cytosol] + H2O [cytosol] + Bicarbonate [periplasm] → ADP [cytosol] + H+ [cytosol] + Bicarbonate [cytosol] + Phosphate [cytosol]

5. Bicarbonate transport (Na/HCO3 cotransport periplasme)
   Sodium [periplasm] + Bicarbonate [periplasm] → Bicarbonate [cytosol] + Sodium [cytosol]

6. L-histidine transport via ABC system (periplasm), EC 3.6.3.21
   ATP [cytosol] + H2O [cytosol] + L-Histidine [periplasm] → ADP [cytosol] + H+ [cytosol] + Phosphate [cytosol] + L-Histidine [cytosol]

7. putrescine transport in via proton symport
   H+ [periplasm] + Putrescine [periplasm] → H+ [cytosol] + Putrescine [cytosol]

8. L-proline transport via ABC system (periplasm)
   ATP [cytosol] + H2O [cytosol] + L-Proline [periplasm] → ADP [cytosol] + H+ [cytosol] + Phosphate [cytosol] + L-Proline [cytosol]

9. acetate reversible transport via proton symport (periplasm)
   H+ [periplasm] + Acetate [periplasm] ⇌ H+ [cytosol] + Acetate [cytosol]

10. L-alanine transport via ABC system (periplasm)
   ATP [cytosol] + H2O [cytosol] + L-Alanine [periplasm] → ADP [cytosol] + H+ [cytosol] + Phosphate [cytosol] + L-Alanine [cytosol]

11. D-glucose transport in via proton symport (periplasm)
   H+ [periplasm] + D-Glucose [periplasm] ⇌ D-Glucose [cytosol] + H+ [cytosol]

12. putrescine transport via ABC system (periplasm), EC 3.6.3.31
   ATP [cytosol] + H2O [cytosol] + Putrescine [periplasm] → ADP [cytosol] + H+ [cytosol] + Phosphate [cytosol] + Putrescine [cytosol]

13. L-leucine transport via ABC system (periplasm)
   ATP [cytosol] + H2O [cytosol] + L-Leucine [periplasm] → ADP [cytosol] + H+ [cytosol] + Phosphate [cytosol] + L-Leucine [cytosol]

14. CO2 transport via diffusion ( cytosol to periplasm )
   CO2 [cytosol] → CO2 [periplasm]

15. L-arginine transport via ABC system (periplasm), EC 3.6.3.21
   ATP [cytosol] + H2O [cytosol] + L-Arginine [periplasm] → ADP [cytosol] + H+ [cytosol] + Phosphate [cytosol] + L-Arginine [cytosol]

16. co transport via diffusion (periplasm to cytosol)
   Carbon monoxide [periplasm] ⇌ Carbon monoxide [cytosol]

17. L-lysine transport via ABC system (periplasm), EC 3.6.3.21
   ATP [cytosol] + H2O [cytosol] + L-Lysine [periplasm] → ADP [cytosol] + H+ [cytosol] + Phosphate [cytosol] + L-Lysine [cytosol]

18. calcium transport via ABC system (periplasm), EC 3.6.3, 3.6.3.8
   ATP [cytosol] + H2O [cytosol] + Calcium [periplasm] → ADP [cytosol] + H+ [cytosol] + Phosphate [cytosol] + Calcium [cytosol]

19. Nitrate transport via ABC system (periplasm), EC 3.6.3.26
   ATP [cytosol] + H2O [cytosol] + Nitrate [periplasm] → ADP [cytosol] + H+ [cytosol] + Phosphate [cytosol] + Nitrate [cytosol]

20. spermidine transport via ABC system (periplasm), EC 3.6.3.31
   ATP [cytosol] + H2O [cytosol] + Spermidine [periplasm] → ADP [cytosol] + H+ [cytosol] + Phosphate [cytosol] + Spermidine [cytosol]

21. H2O transport via diffusion (periplasm)
   H2O [periplasm] ⇌ H2O [cytosol]

22. L-glutamine transport via ABC system (periplasm), EC 3.6.3.21
   ATP [cytosol] + H2O [cytosol] + L-Glutamine [periplasm] → ADP [cytosol] + H+ [cytosol] + Phosphate [cytosol] + L-Glutamine [cytosol]

23. Cyanate transport via proton symport (periplasm)
   H+ [periplasm] + Cyanate [periplasm] → H+ [cytosol] + Cyanate [cytosol]

Subsystem: Transport, Inner Membrane